One subsystem of AGORA2 Cutibacterium acnes HL110PA4, a genome-scale metabolic model of Cutibacterium acnes HL110PA4, version 2.01: 463 reactions and 113 genes (part 3 of 3).

reaction | equation | compartment | EC | gene rule | PMID
beta-glucuronidase reaction product export Metronidazole | Metronidazole [cytosol] → Metronidazole [extracellular space] | several | - | - | -
Nicotinic acid transport by proton symport reversible | H+ [cytosol] + Nicotinate [cytosol] ⇌ H+ [extracellular space] + Nicotinate [extracellular space] | several | - | - | -
Sodium Proton Antiporter (H:Na Is 1:1) | H+ [extracellular space] + Sodium [cytosol] ⇌ H+ [cytosol] + Sodium [extracellular space] | several | - | HMPREF9578_RS04580 | -
Transport of Ammonium ion | Ammonium [extracellular space] ⇌ Ammonium [cytosol] | several | 3.2.1.18 | - | -
nitrate transport in via proton symport | H+ [extracellular space] + Nitrate [extracellular space] → H+ [cytosol] + Nitrate [cytosol] | several | - | HMPREF9578_RS04275 | -
nitrate transport in via nitrite antiport | Nitrite [cytosol] + Nitrate [extracellular space] → Nitrite [extracellular space] + Nitrate [cytosol] | several | - | 765080.3.44_9.peg | -
transport of D-Glucuronate Nisoldipine (M5) Glucuronide | Nisoldipine (M5) Glucuronide [extracellular space] → Nisoldipine (M5) Glucuronide [cytosol] | several | - | 765080.3.1121_58.peg | -
beta-glucuronidase reaction product export Nisoldipine (M5) | Nisoldipine (M5) [cytosol] → Nisoldipine (M5) [extracellular space] | several | - | - | -
transport of D-Glucuronate Norverapamil Glucuronide | Norverapamil Glucuronide [extracellular space] → Norverapamil Glucuronide [cytosol] | several | - | 765080.3.1121_58.peg | -
beta-glucuronidase reaction product export Norverapamil | Norverapamil [cytosol] → Norverapamil [extracellular space] | several | - | - | -
transport of D-Glucuronate N-Hydroxylated Phenacetin Glucuronide | N-Hydroxylated Phenacetin Glucuronide [extracellular space] → N-Hydroxylated Phenacetin Glucuronide [cytosol] | several | - | 765080.3.1121_58.peg | -
beta-glucuronidase reaction product export N-Hydroxylated Phenacetin | N-Hydroxylated Phenacetin [cytosol] → N-Hydroxylated Phenacetin [extracellular space] | several | - | - | -
O2 transport in via diffusion | O2 [extracellular space] → O2 [cytosol] | several | - | - | -
transport of D-Glucuronate O-Desmethylepigalantamine Glucuronide | O-Desmethylepigalantamine Glucuronide [extracellular space] → O-Desmethylepigalantamine Glucuronide [cytosol] | several | - | 765080.3.1121_58.peg | -
beta-glucuronidase reaction product export O-Desmethylepigalantamine | O-Desmethylepigalantamine [cytosol] → O-Desmethylepigalantamine [extracellular space] | several | - | - | -
transport of D-Glucuronate O-Desmethylgalantamine Glucuronide | O-Desmethylgalantamine Glucuronide [extracellular space] → O-Desmethylgalantamine Glucuronide [cytosol] | several | - | 765080.3.1121_58.peg | -
beta-glucuronidase reaction product export O-Desmethylgalantamine | O-Desmethylgalantamine [cytosol] → O-Desmethylgalantamine [extracellular space] | several | - | - | -
transport of D-Glucuronate Etravarine Monohydroxylated Glucuronide (M7) | Etravarine Monohydroxylated Glucuronide (M7) [extracellular space] → Etravarine Monohydroxylated Glucuronide (M7) [cytosol] | several | - | 765080.3.1121_58.peg | -
beta-glucuronidase reaction product export Etravarine Monohydroxylated (M1  M2  M3) | Etravarine Monohydroxylated (M1, M2, M3) [cytosol] → Etravarine Monohydroxylated (M1, M2, M3) [extracellular space] | several | - | - | -
transport of D-Glucuronate Phenobarbital O-Glucuronide | Phenobarbital O-Glucuronide [extracellular space] → Phenobarbital O-Glucuronide [cytosol] | several | - | 765080.3.1121_58.peg | -
beta-glucuronidase reaction product export P-Hydroxyphenobarbital | P-Hydroxyphenobarbital [cytosol] → P-Hydroxyphenobarbital [extracellular space] | several | - | - | -
Oxalate secretion by diffusion | oxalate(2-) [cytosol] → oxalate(2-) [extracellular space] | several | - | - | -
Lead (Pb+2) ABC transporter | ATP [cytosol] + H2O [cytosol] + Lead [cytosol] → ADP [cytosol] + H+ [cytosol] + Lead [extracellular space] + phosphate [cytosol] | several | - | HMPREF9578_RS03620 or HMPREF9578_RS00245 | -
L-phenylalanine reversible transport via proton symport | H+ [extracellular space] + L-phenylalanine [extracellular space] ⇌ H+ [cytosol] + L-phenylalanine [cytosol] | several | - | 765080.3.172_17.peg or 765080.3.652_17.peg or 765080.3.653_17.peg | -
transport of D-Glucuronate 3-(3-hydroxyphenyl)propionate glucuronide | 3-(3-Hydroxyphenyl)Propionate Glucuronide [extracellular space] → 3-(3-Hydroxyphenyl)Propionate Glucuronide [cytosol] | several | - | 765080.3.1121_58.peg | -
beta-glucuronidase reaction product export 3-(3-hydroxyphenyl)propionate | p-hydroxyphenylpropionic acid [cytosol] → p-hydroxyphenylpropionic acid [extracellular space] | several | - | - | -
transport of D-Glucuronate Phenacetin Glucuronide | Phenacetin Glucuronide [extracellular space] → Phenacetin Glucuronide [cytosol] | several | - | 765080.3.1121_58.peg | -
pimelate transport via diffusion, reversible | Pimelate [extracellular space] ⇌ Pimelate [cytosol] | several | - | - | -
phosphate transport via ABC system | ATP [cytosol] + H2O [cytosol] + phosphate [extracellular space] → ADP [cytosol] + H+ [cytosol] + 2 phosphate [cytosol] | several | 3.6.3.27 | HMPREF9578_RS04085 and HMPREF9578_RS04070 and HMPREF9578_RS04075 and HMPREF9578_RS04080 | -
Transport of Orthophosphate | H+ [extracellular space] + phosphate [extracellular space] ⇌ H+ [cytosol] + phosphate [cytosol] | several | 3.2.1.18 | HMPREF9578_RS10100 | -
Pantothenate sodium symporter | Sodium [extracellular space] + (R)-Pantothenate [extracellular space] → Sodium [cytosol] + (R)-Pantothenate [cytosol] | several | - | - | -
Propionate transport via proton symport reversible | H+ [cytosol] + Propionate [cytosol] ⇌ H+ [extracellular space] + Propionate [extracellular space] | several | - | - | -
Diphosphate exporter | Diphosphate [cytosol] → Diphosphate [extracellular space] | several | - | HMPREF9578_RS10100 | -
transport of D-Glucuronate Probenecid Acyl Beta-D-Glucuronide | Probenecid Acyl Beta-D-Glucuronide [extracellular space] → Probenecid Acyl Beta-D-Glucuronide [cytosol] | several | - | 765080.3.1121_58.peg | -
beta-glucuronidase reaction product export Probenecid | Probenecid [cytosol] → Probenecid [extracellular space] | several | - | - | -
transport of D-Glucuronate Prontosil Glucuronide | Prontosil Glucuronide [extracellular space] → Prontosil Glucuronide [cytosol] | several | - | 765080.3.1121_58.peg | -
beta-glucuronidase reaction product export Prontosil | Prontosil [cytosol] → Prontosil [extracellular space] | several | - | - | -
transport of D-Glucuronate Propranolol Glucuronide | Propranolol Glucuronide [extracellular space] → Propranolol Glucuronide [cytosol] | several | - | 765080.3.1121_58.peg | -
beta-glucuronidase reaction product export Propranolol | Propranolol [cytosol] → Propranolol [extracellular space] | several | - | - | -
L-proline transport via ABC system | ATP [cytosol] + H2O [cytosol] + L-proline [extracellular space] → ADP [cytosol] + H+ [cytosol] + phosphate [cytosol] + L-proline [cytosol] | several | - | (HMPREF9578_RS02770 or HMPREF9578_RS01880) or HMPREF9578_RS01865 | -
transport of D-Glucuronate Paroxetine Mii Glucuronide | Paroxetine Mii Glucuronide [extracellular space] → Paroxetine Mii Glucuronide [cytosol] | several | - | 765080.3.1121_58.peg | -
beta-glucuronidase reaction product export Paroxetine Mii | Paroxetine Mii [cytosol] → Paroxetine Mii [extracellular space] | several | - | - | -
transport of D-Glucuronate Paroxetine Mi Glucuronide | Paroxetine Mi Glucuronide [extracellular space] → Paroxetine Mi Glucuronide [cytosol] | several | - | 765080.3.1121_58.peg | -
beta-glucuronidase reaction product export Paroxetine Mi | Paroxetine Mi [cytosol] → Paroxetine Mi [extracellular space] | several | - | - | -
transport of D-Glucuronate pitavastatin-glucuronide | pitavastatin-glucuronide [extracellular space] → pitavastatin-glucuronide [cytosol] | several | - | 765080.3.1121_58.peg | -
beta-glucuronidase reaction product export pitavastatin | pitavastatin [cytosol] → pitavastatin [extracellular space] | several | - | - | -
transport of D-Glucuronate pravastatin glucuronide | pravastatin glucuronide [extracellular space] → pravastatin glucuronide [cytosol] | several | - | 765080.3.1121_58.peg | -
beta-glucuronidase reaction product export pravastatin | pravastatin [cytosol] → pravastatin [extracellular space] | several | - | - | -
Pyridoxine transport via ECF transporter | ATP [cytosol] + H2O [cytosol] + Pyridoxine [extracellular space] → ADP [cytosol] + H+ [cytosol] + phosphate [cytosol] + Pyridoxine [cytosol] | several | - | - | -
transport of D-Glucuronate Lactam N-Glucuronide Of R406 | Lactam N-Glucuronide Of R406 [extracellular space] → Lactam N-Glucuronide Of R406 [cytosol] | several | - | 765080.3.1121_58.peg | -
beta-glucuronidase reaction product export R406 | R406 [cytosol] → R406 [extracellular space] | several | - | - | -
transport of D-Glucuronate Glucuronide R529 | Glucuronide R529 [extracellular space] → Glucuronide R529 [cytosol] | several | - | 765080.3.1121_58.peg | -
beta-glucuronidase reaction product export R529 | R529 [cytosol] → R529 [extracellular space] | several | - | - | -
Transport of regorafenib-glucuronide | regorafenib-N-ß-glucuronide [extracellular space] → regorafenib-N-ß-glucuronide [cytosol] | several | - | 765080.3.1121_58.peg | -
beta-glucuronidase reaction product export regorafenib | Regorafenib [cytosol] → Regorafenib [extracellular space] | several | - | - | -
transport of D-Glucuronate Repaglinide Acyl-Beta-D-Glucuronide | Repaglinide Acyl-Beta-D-Glucuronide [extracellular space] → Repaglinide Acyl-Beta-D-Glucuronide [cytosol] | several | - | 765080.3.1121_58.peg | -
beta-glucuronidase reaction product export Repaglinide | Repaglinide [cytosol] → Repaglinide [extracellular space] | several | - | - | -
transport of D-Glucuronate SKF 104557 Carbamyl Glucuronide | SKF 104557 Carbamyl Glucuronide [extracellular space] → SKF 104557 Carbamyl Glucuronide [cytosol] | several | - | 765080.3.1121_58.peg | -
beta-glucuronidase reaction product export SKF 104557  (N-Despropyl Ropinirole) | SKF 104557 (N-Despropyl Ropinirole) [cytosol] → SKF 104557 (N-Despropyl Ropinirole) [extracellular space] | several | - | - | -
transport of D-Glucuronate SKF 96990 Glucuronide | SKF 96990 Glucuronide [extracellular space] → SKF 96990 Glucuronide [cytosol] | several | - | 765080.3.1121_58.peg | -
beta-glucuronidase reaction product export SKF 96990 | SKF 96990 [cytosol] → SKF 96990 [extracellular space] | several | - | - | -
transport of D-Glucuronate SKF 89124 Glucuronide | SKF 89124 Glucuronide [extracellular space] → SKF 89124 Glucuronide [cytosol] | several | - | 765080.3.1121_58.peg | -
beta-glucuronidase reaction product export Hydroxy Ropinirole | Hydroxy Ropinirole [cytosol] → Hydroxy Ropinirole [extracellular space] | several | - | - | -
transport of D-Glucuronate rosuvastatin-glucuronide | rosuvastatin-glucuronide [extracellular space] → rosuvastatin-glucuronide [cytosol] | several | - | 765080.3.1121_58.peg | -
beta-glucuronidase reaction product export rosuvastatin | rosuvastatin [cytosol] → rosuvastatin [extracellular space] | several | - | - | -
transport of D-Glucuronate R-6-Hydroxywarfarin Glucuronate | R-6-Hydroxywarfarin Glucuronate [extracellular space] → R-6-Hydroxywarfarin Glucuronate [cytosol] | several | - | 765080.3.1121_58.peg | -
beta-glucuronidase reaction product export R-6-Hydroxywarfarin | R-6-Hydroxywarfarin [cytosol] → R-6-Hydroxywarfarin [extracellular space] | several | - | - | -
transport of D-Glucuronate R-7-Hydroxy Warfarin Glucuronate | R-7-Hydroxy Warfarin Glucuronate [extracellular space] → R-7-Hydroxy Warfarin Glucuronate [cytosol] | several | - | 765080.3.1121_58.peg | -
beta-glucuronidase reaction product export R-7-Hydroxywarfarin | R-7-Hydroxywarfarin [cytosol] → R-7-Hydroxywarfarin [extracellular space] | several | - | - | -
transport of D-Glucuronate R-8-Hydroxywarfarin Glucuronate | R-8-Hydroxywarfarin Glucuronate [extracellular space] → R-8-Hydroxywarfarin Glucuronate [cytosol] | several | - | 765080.3.1121_58.peg | -
beta-glucuronidase reaction product export R-8-Hydroxywarfarin | R-8-Hydroxywarfarin [cytosol] → R-8-Hydroxywarfarin [extracellular space] | several | - | - | -
salicin transport via PEP:Pyr PTS | Phosphoenolpyruvate [cytosol] + Salicin [extracellular space] → Pyruvate [cytosol] + Salicin 6-phosphate [cytosol] | several | - | HMPREF9578_RS08155 and HMPREF9578_RS04020 and HMPREF9578_RS08155 and HMPREF9578_RS08155 and unknown gene | -
D sorbitol transport via PEPPyr PTS | Phosphoenolpyruvate [cytosol] + D-glucitol [extracellular space] → Pyruvate [cytosol] + D-Sorbitol 6-phosphate [cytosol] | several | - | HMPREF9578_RS02795 and (HMPREF9578_RS04000 or HMPREF9578_RS02805) and unknown gene and HMPREF9578_RS02800 and HMPREF9578_RS04020 | -
beta-glucuronidase reaction product export Sb-611855 (Intermediate Of M3) | Sb-611855 (Intermediate Of M3) [cytosol] → Sb-611855 (Intermediate Of M3) [extracellular space] | several | - | - | -
beta-glucuronidase reaction product export Sb_Y (Intermediate Of M4) | Sb_Y (Intermediate Of M4) [cytosol] → Sb_Y (Intermediate Of M4) [extracellular space] | several | - | - | -
transport of D-Glucuronate SCH 488128 | SCH 488128 [extracellular space] → SCH 488128 [cytosol] | several | - | 765080.3.1121_58.peg | -
transport of D-Glucuronate SCH 57871 Glucuronide | SCH 57871 Glucuronide [extracellular space] → SCH 57871 Glucuronide [cytosol] | several | - | 765080.3.1121_58.peg | -
beta-glucuronidase reaction product export SCH 57871 | SCH 57871 [cytosol] → SCH 57871 [extracellular space] | several | - | - | -
transport of D-Glucuronate Nw 1689 Acyl Glucuronide | Nw 1689 Acyl Glucuronide [extracellular space] → Nw 1689 Acyl Glucuronide [cytosol] | several | - | 765080.3.1121_58.peg | -
beta-glucuronidase reaction product export Nw 1689 (N-Dealkylated Safinamide) | Nw 1689 (N-Dealkylated Safinamide) [cytosol] → Nw 1689 (N-Dealkylated Safinamide) [extracellular space] | several | - | - | -
transport of D-Glucuronate Sulfathiazole Glucuronide | Sulfathiazole Glucuronide [extracellular space] → Sulfathiazole Glucuronide [cytosol] | several | - | 765080.3.1121_58.peg | -
beta-glucuronidase reaction product export Sulfathiazole | Sulfathiazole [cytosol] → Sulfathiazole [extracellular space] | several | - | - | -
transport of D-Glucuronate simvastatin-acyl-glucuronide | simvastatin-acyl-glucuronide [extracellular space] → simvastatin-acyl-glucuronide [cytosol] | several | - | 765080.3.1121_58.peg | -
transport of D-Glucuronate 2-Sulfamoylacetylphenol Glucuronide | 2-Sulfamoylacetylphenol Glucuronide [extracellular space] → 2-Sulfamoylacetylphenol Glucuronide [cytosol] | several | - | 765080.3.1121_58.peg | -
beta-glucuronidase reaction product export 2-Sulfamoylacetylphenol | 2-Sulfamoylacetylphenol [cytosol] → 2-Sulfamoylacetylphenol [extracellular space] | several | - | - | -
beta-glucuronidase reaction product export simvastatin dihydroxy acid form | simvastatin dihydroxy acid form [cytosol] → simvastatin dihydroxy acid form [extracellular space] | several | - | - | -
transport of D-Glucuronate SN38 glucuronide | SN38 glucuronide [extracellular space] → SN38 glucuronide [cytosol] | several | - | 765080.3.1121_58.peg | -
beta-glucuronidase reaction product export SN-38 (active metabolite of irinotecan) | SN-38 [cytosol] → SN-38 [extracellular space] | several | - | - | -
sulfate transport in via proton symport | H+ [extracellular space] + sulfate [extracellular space] ⇌ H+ [cytosol] + sulfate [cytosol] | several | - | - | -
spermidine transport via ABC system | ATP [cytosol] + H2O [cytosol] + Spermidine [extracellular space] → ADP [cytosol] + H+ [cytosol] + phosphate [cytosol] + Spermidine [cytosol] | several | 3.6.3.31 | - | -
transport of D-Glucuronate Sulfinpyrazone Glucuronide | Sulfinpyrazone Glucuronide [extracellular space] → Sulfinpyrazone Glucuronide [cytosol] | several | - | 765080.3.1121_58.peg | -
transport of D-Glucuronate Sulfinpyrazone Sulfone Glucuronide | Sulfinpyrazone Sulfone Glucuronide [extracellular space] → Sulfinpyrazone Sulfone Glucuronide [cytosol] | several | - | 765080.3.1121_58.peg | -
beta-glucuronidase reaction product export Sulfinpyrazone Sulfone | Sulfinpyrazone Sulfone [cytosol] → Sulfinpyrazone Sulfone [extracellular space] | several | - | - | -
beta-glucuronidase reaction product export Sulfinpyrazone | Sulfinpyrazone [cytosol] → Sulfinpyrazone [extracellular space] | several | - | - | -
transport of D-Glucuronate Sitagliptin M3 (Ether Glucuronide Conjugate Of A Hydroxylated Derivative) | Sitagliptin M3 (Ether Glucuronide Conjugate Of A Hydroxylated Derivative) [extracellular space] → Sitagliptin M3 (Ether Glucuronide Conjugate Of A Hydroxylated Derivative) [cytosol] | several | - | 765080.3.1121_58.peg | -
transport of D-Glucuronate Sitagliptin M4 (N-Carbomyl Glucuronide Conjugate) | Sitagliptin M4 (N-Carbomyl Glucuronide Conjugate) [extracellular space] → Sitagliptin M4 (N-Carbomyl Glucuronide Conjugate) [cytosol] | several | - | 765080.3.1121_58.peg | -
beta-glucuronidase reaction product export Sitagliptin | Sitagliptin [cytosol] → Sitagliptin [extracellular space] | several | - | - | -
succinate transport via proton symport | H+ [extracellular space] + Succinate [extracellular space] ⇌ H+ [cytosol] + Succinate [cytosol] | several | - | - | -
sucrose transport via PEP:Pyr PTS | Phosphoenolpyruvate [cytosol] + Sucrose [extracellular space] → Pyruvate [cytosol] + Sucrose 6-phosphate [cytosol] | several | 2.7.1.69 | unknown gene and HMPREF9578_RS04020 and unknown genes | -
transport of D-Glucuronate S-4-Hydroxywarfarin Glucuronate | S-4-Hydroxywarfarin Glucuronate [extracellular space] → S-4-Hydroxywarfarin Glucuronate [cytosol] | several | - | 765080.3.1121_58.peg | -
beta-glucuronidase reaction product export S-4-Hydroxywarfarin | S-4-Hydroxywarfarin [cytosol] → S-4-Hydroxywarfarin [extracellular space] | several | - | - | -
transport of D-Glucuronate S-6-Hydroxywarfarin Glucuronate | S-6-Hydroxywarfarin Glucuronate [extracellular space] → S-6-Hydroxywarfarin Glucuronate [cytosol] | several | - | 765080.3.1121_58.peg | -
beta-glucuronidase reaction product export S-6-Hydroxywarfarin | S-6-Hydroxywarfarin [cytosol] → S-6-Hydroxywarfarin [extracellular space] | several | - | - | -
transport of D-Glucuronate N-(2-Methyl-3-Chlorophenyl)-Anthranilic Acid | N-(2-Methyl-3-Chlorophenyl)-Anthranilic Acid [extracellular space] → N-(2-Methyl-3-Chlorophenyl)-Anthranilic Acid [cytosol] | several | - | 765080.3.1121_58.peg | -
transport of D-Glucuronate Troglitazone Glucuronide | Troglitazone Glucuronide [extracellular space] → Troglitazone Glucuronide [cytosol] | several | - | 765080.3.1121_58.peg | -
beta-glucuronidase reaction product export Troglitazone | Troglitazone [cytosol] → Troglitazone [extracellular space] | several | - | - | -
Thiamine Transport in via Proton Antiport | H+ [cytosol] + Thiamin [extracellular space] ⇌ H+ [extracellular space] + Thiamin [cytosol] | several | - | HMPREF9578_RS00590 | -
beta-glucuronidase reaction product export thiomethyl-sulphoxide-conjugate-acetaminophen | thiomethyl-sulphoxide-conjugate-acetaminophen [cytosol] → thiomethyl-sulphoxide-conjugate-acetaminophen [extracellular space] | several | - | - | -
beta-glucuronidase reaction product export Tolfenamic Acid 1A | Tolfenamic Acid 1A [cytosol] → Tolfenamic Acid 1A [extracellular space] | several | - | - | -
beta-glucuronidase reaction product export Tolfenamic Acid 1B | Tolfenamic Acid 1B [cytosol] → Tolfenamic Acid 1B [extracellular space] | several | - | - | -
beta-glucuronidase reaction product export Tolfenamic Acid 1X | Tolfenamic Acid 1X [cytosol] → Tolfenamic Acid 1X [extracellular space] | several | - | - | -
beta-glucuronidase reaction product export Tolfenamic Acid 2A | Tolfenamic Acid 2A [cytosol] → Tolfenamic Acid 2A [extracellular space] | several | - | - | -
beta-glucuronidase reaction product export Tolfenamic Acid 2 | Tolfenamic Acid 2 [cytosol] → Tolfenamic Acid 2 [extracellular space] | several | - | - | -
beta-glucuronidase reaction product export Tolfenamic Acid 3 | Tolfenamic Acid 3 [cytosol] → Tolfenamic Acid 3 [extracellular space] | several | - | - | -
beta-glucuronidase reaction product export Tolfenamic Acid 4 | Tolfenamic Acid 4 [cytosol] → Tolfenamic Acid 4 [extracellular space] | several | - | - | -
transport of D-Glucuronate N-(2-Hydroxymethyl-3-Chlorophenyl)-Anthranilic Acid | N-(2-Hydroxymethyl-3-Chlorophenyl)-Anthranilic Acid [extracellular space] → N-(2-Hydroxymethyl-3-Chlorophenyl)-Anthranilic Acid [cytosol] | several | - | 765080.3.1121_58.peg | -
transport of D-Glucuronate N-(2-Hydroxymethyl-3-Chloro-4-Hydroxyphenyl)-Anthranilic Acid | N-(2-Hydroxymethyl-3-Chloro-4-Hydroxyphenyl)-Anthranilic Acid [extracellular space] → N-(2-Hydroxymethyl-3-Chloro-4-Hydroxyphenyl)-Anthranilic Acid [cytosol] | several | - | 765080.3.1121_58.peg | -
transport of D-Glucuronate N-(2-Formyl-3-Chlorophenyl) Anthranilic Acid | N-(2-Formyl-3-Chlorophenyl) Anthranilic Acid [extracellular space] → N-(2-Formyl-3-Chlorophenyl) Anthranilic Acid [cytosol] | several | - | 765080.3.1121_58.peg | -
transport of D-Glucuronate Tolfenamic Acid M4A | Tolfenamic Acid M4A [extracellular space] → Tolfenamic Acid M4A [cytosol] | several | - | 765080.3.1121_58.peg | -
transport of D-Glucuronate N-(2-Methyl-3- Chloro-4-Hydroxyphenyl)-Anthranilic Acid | N-(2-Methyl-3- Chloro-4-Hydroxyphenyl)-Anthranilic Acid [extracellular space] → N-(2-Methyl-3- Chloro-4-Hydroxyphenyl)-Anthranilic Acid [cytosol] | several | - | 765080.3.1121_58.peg | -
transport of D-Glucuronate Tolfenamic Acid M5A | Tolfenamic Acid M5A [extracellular space] → Tolfenamic Acid M5A [cytosol] | several | - | 765080.3.1121_58.peg | -
transport of D-Glucuronate Tolfenamic Acid M5B | Tolfenamic Acid M5B [extracellular space] → Tolfenamic Acid M5B [cytosol] | several | - | 765080.3.1121_58.peg | -
transport of D-Glucuronate N-(2-Carboxy-3-Chlorophenyl)-Anthranilic Acid | N-(2-Carboxy-3-Chlorophenyl)-Anthranilic Acid [extracellular space] → N-(2-Carboxy-3-Chlorophenyl)-Anthranilic Acid [cytosol] | several | - | 765080.3.1121_58.peg | -
transport of D-Glucuronate N-(2-Methyl-3-Chloro-4-Metoxyphenyl)-Anthranilic Acid | N-(2-Methyl-3-Chloro-4-Metoxyphenyl)-Anthranilic Acid [extracellular space] → N-(2-Methyl-3-Chloro-4-Metoxyphenyl)-Anthranilic Acid [cytosol] | several | - | 765080.3.1121_58.peg | -
beta-glucuronidase reaction product export Tolfenamic Acid | Tolfenamic Acid [cytosol] → Tolfenamic Acid [extracellular space] | several | - | - | -
transport of D-Glucuronate Telmisartan Glucuronide | Telmisartan Glucuronide [extracellular space] → Telmisartan Glucuronide [cytosol] | several | - | 765080.3.1121_58.peg | -
beta-glucuronidase reaction product export Telmisartan | Telmisartan [cytosol] → Telmisartan [extracellular space] | several | - | - | -
beta-glucuronidase reaction product export thiomethyl-conjugate-acetaminophen | thiomethyl-conjugate-acetaminophen [cytosol] → thiomethyl-conjugate-acetaminophen [extracellular space] | several | - | - | -
transport of D-Glucuronate Tolcapone N-Acetyl Amino Glucuronide | Tolcapone N-Acetyl Amino Glucuronide [extracellular space] → Tolcapone N-Acetyl Amino Glucuronide [cytosol] | several | - | 765080.3.1121_58.peg | -
beta-glucuronidase reaction product export Tolcapone N-Acetyl Amino Metabolite | Tolcapone N-Acetyl Amino Metabolite [cytosol] → Tolcapone N-Acetyl Amino Metabolite [extracellular space] | several | - | - | -
transport of D-Glucuronate Tolcapone Amine Glucuronide | Tolcapone Amine Glucuronide [extracellular space] → Tolcapone Amine Glucuronide [cytosol] | several | - | 765080.3.1121_58.peg | -
beta-glucuronidase reaction product export Tolcapone Amine Derivative | Tolcapone Amine Derivative [cytosol] → Tolcapone Amine Derivative [extracellular space] | several | - | - | -
transport of D-Glucuronate Tolcapone 3-Beta-D-Glucuronide | Tolcapone 3-Beta-D-Glucuronide [extracellular space] → Tolcapone 3-Beta-D-Glucuronide [cytosol] | several | - | 765080.3.1121_58.peg | -
beta-glucuronidase reaction product export Tolcapone?è | Tolcapone [cytosol] → Tolcapone [extracellular space] | several | - | - | -
beta-glucuronidase reaction product export Tempol Hydroxylamine | Tempol Hydroxylamine [cytosol] → Tempol Hydroxylamine [extracellular space] | several | - | - | -
transport of D-Glucuronate Tempol 1-O-Glucuronide And 4-O-Glucoside | Tempol 1-O-Glucuronide And 4-O-Glucoside [extracellular space] → Tempol 1-O-Glucuronide And 4-O-Glucoside [cytosol] | several | - | 765080.3.1121_58.peg | -
transport of D-Glucuronate Tempol 4-O-Glucuronide | Tempol 4-O-Glucuronide [extracellular space] → Tempol 4-O-Glucuronide [cytosol] | several | - | 765080.3.1121_58.peg | -
beta-glucuronidase reaction product export Tempol 4-O-Glucoside | Tempol 4-O-Glucoside [cytosol] → Tempol 4-O-Glucoside [extracellular space] | several | - | - | -
trehalose transport via PEP:Pyr PTS | Phosphoenolpyruvate [cytosol] + Trehalose [extracellular space] → Pyruvate [cytosol] + alpha,alpha-Trehalose 6-phosphate [cytosol] | several | 2.7.1.69 | unknown genes and HMPREF9578_RS04020 and unknown gene | -
L-tryptophan reversible transport via proton symport | H+ [extracellular space] + L-tryptophan [extracellular space] ⇌ H+ [cytosol] + L-tryptophan [cytosol] | several | - | 765080.3.172_17.peg or 765080.3.652_17.peg or 765080.3.653_17.peg | -
transport of D-Glucuronate thiomethyl-sulphoxide-acetaminophen-glucuronide | thiomethyl-sulphoxide-acetaminophen-glucuronide [extracellular space] → thiomethyl-sulphoxide-acetaminophen-glucuronide [cytosol] | several | - | 765080.3.1121_58.peg | -
L-tyrosine reversible transport via proton symport | H+ [extracellular space] + L-tyrosine [extracellular space] ⇌ H+ [cytosol] + L-tyrosine [cytosol] | several | - | 765080.3.172_17.peg or 765080.3.652_17.peg or 765080.3.653_17.peg | -
uracil transport in via proton symport reversible | H+ [extracellular space] + uracil [extracellular space] ⇌ H+ [cytosol] + uracil [cytosol] | several | - | HMPREF9578_RS00590 or HMPREF9578_RS10775 | -
L-valine reversible transport via proton symport | H+ [extracellular space] + L-valine [extracellular space] ⇌ H+ [cytosol] + L-valine [cytosol] | several | - | HMPREF9578_RS10190 | -
L-Valine Transport in via Sodium Symport | Sodium [extracellular space] + L-valine [extracellular space] → Sodium [cytosol] + L-valine [cytosol] | several | - | 765080.3.161_27.peg | -
Transport of estriol-16-glucuronide | 16-Glucuronide-estriol [extracellular space] → 16-Glucuronide-estriol [cytosol] | several | - | 765080.3.1121_58.peg | -
Postulated Transport Reaction | Riboflavin [extracellular space] ⇌ Riboflavin [cytosol] | several | - | 765080.3.1859.peg | -
Y+Lat2 Utilized Transport | L-arginine [extracellular space] + Ornithine [cytosol] ⇌ L-arginine [cytosol] + Ornithine [extracellular space] | several | - | 765080.3.2261.peg or 765080.3.710.peg | -
Major Facilitator(MFS) TCDB:2.A.1.14.6 | Chloride [extracellular space] ⇌ Chloride [cytosol] | several | - | WP_002512785.1 or HMPREF9578_RS05340 | -
Major Facilitator (Mfs) Tcdb:2.A.18.8.1 | H+ [extracellular space] + L-serine [extracellular space] → H+ [cytosol] + L-serine [cytosol] | several | - | - | -
Major Facilitator (Mfs) Tcdb:2.A.1.44.1 | L-serine [extracellular space] ⇌ L-serine [cytosol] | several | - | 765080.3.1384_12.peg | -
Copper transport via ABC system | ATP [cytosol] + Cu2+ [extracellular space] + H2O [cytosol] → ADP [cytosol] + Cu2+ [cytosol] + H+ [cytosol] + phosphate [cytosol] | several | 3.6.3.4 | HMPREF9578_RS03620 or HMPREF9578_RS00245 | -
Copper export via ATPase | ATP [cytosol] + Cu2+ [cytosol] + H2O [cytosol] → ADP [cytosol] + Cu2+ [extracellular space] + H+ [cytosol] + phosphate [cytosol] | several | 3.6.3, 3.6.3.4 | HMPREF9578_RS00245 or HMPREF9578_RS03620 | -
transport of D-Glucuronate Hesperetin 3-O-Glucuronide (Aglycone Of Hesperidin) | Hesperetin 3-O-Glucuronide (Aglycone Of Hesperidin) [extracellular space] → Hesperetin 3-O-Glucuronide (Aglycone Of Hesperidin) [cytosol] | several | - | 765080.3.1121_58.peg | -
beta-glucuronidase reaction product export Hesperetin 3-O-Glucuronide (Aglycone Of Hesperidin) | Hesperetin 3-O-Glucuronide (Aglycone Of Hesperidin) [cytosol] → Hesperetin 3-O-Glucuronide (Aglycone Of Hesperidin) [extracellular space] | several | - | - | -
transport of D-Glucuronate Hesperetin 7-O-Glucuronide (Aglycone Of Hesperidin) | Hesperetin 7-O-Glucuronide (Aglycone Of Hesperidin) [extracellular space] → Hesperetin 7-O-Glucuronide (Aglycone Of Hesperidin) [cytosol] | several | - | 765080.3.1121_58.peg | -
beta-glucuronidase reaction product export Hesperetin 7-O-Glucuronide (Aglycone Of Hesperidin) | Hesperetin 7-O-Glucuronide (Aglycone Of Hesperidin) [cytosol] → Hesperetin 7-O-Glucuronide (Aglycone Of Hesperidin) [extracellular space] | several | - | - | -
magnesium transport via ABC system | ATP [cytosol] + H2O [cytosol] + magnesium [extracellular space] → ADP [cytosol] + H+ [cytosol] + magnesium [cytosol] + phosphate [cytosol] | several | 3.6.3.2 | - | -
magnesium transport in/out via permease (no H+) | magnesium [cytosol] ⇌ magnesium [extracellular space] | several | - | (WP_002532926.1 or WP_002515179.1 or WP_002514717.1) or (HMPREF9578_RS01090 or HMPREF9578_RS10770) | -
D-ribose transport out via ABC system | ATP [cytosol] + H2O [cytosol] + D-ribose [cytosol] → ADP [cytosol] + H+ [cytosol] + phosphate [cytosol] + D-ribose [extracellular space] | several | - | HMPREF9578_RS05635 and HMPREF9578_RS05645 and HMPREF9578_RS05625 and HMPREF9578_RS05640 | -
D-ribose transport via ABC system | ATP [cytosol] + H2O [cytosol] + D-ribose [extracellular space] → ADP [cytosol] + H+ [cytosol] + phosphate [cytosol] + D-ribose [cytosol] | several | 3.6.3.17 | HMPREF9578_RS05635 and HMPREF9578_RS05645 and HMPREF9578_RS05625 and HMPREF9578_RS05640 | -
transport of D-Glucuronate N-(2-Methyl-3-Chloro-5-Hydroxyphenyl)-Anthranilic Acid | N-(2-Methyl-3-Chloro-5-Hydroxyphenyl)-Anthranilic Acid [extracellular space] → N-(2-Methyl-3-Chloro-5-Hydroxyphenyl)-Anthranilic Acid [cytosol] | several | - | 765080.3.1121_58.peg | -
beta-glucuronidase reaction product export N-(2-Methyl-3-Chloro-5-Hydroxyphenyl)-Anthranilic Acid | N-(2-Methyl-3-Chloro-5-Hydroxyphenyl)-Anthranilic Acid [cytosol] → N-(2-Methyl-3-Chloro-5-Hydroxyphenyl)-Anthranilic Acid [extracellular space] | several | - | - | -

Subsystem: Transport, extracellular